lysinedegradationII in an organism or community that the file does not name
Subsystem of Core_model_1_0_0_alpha (Subasree514/Flux_Simulations), a genome-scale metabolic model of an organism or community that the file does not name. It holds 3 reactions.

1. 2-KETO-ADIPATE-DEHYDROG-RXN:NIL
   CO-A + 2K-ADIPATE + NAD -> CARBON-DIOXIDE + GLUTARYL-COA + NADH  (mitochondrion)

2. ALLYSINE-DEHYDROG-RXN:NIL, EC 1.2.1.31
   H2O + Allysine + NAD -> 2 H+ + NADH + L-2-aminoadipate  (cytoplasm)

3. 2-AMINOADIPATE-AMINOTRANSFERASE-RXN:2-aminoadipate aminotransferase, EC 2.6.1.39
   2-KETOGLUTARATE + L-2-aminoadipate -> L-Glutamate + 2K-ADIPATE  (cytoplasm)